Tepidimicrobiaceae_MAG_04__testmultiplegenomes_RAST_fbamodel_SEED_model (TheMEMOLab/SalmonMicrobialGenomeAtlas_SMGA), a genome-scale metabolic model of an organism or community that the file does not name: subsystems with one or two reactions
The model file names no subsystems; reactions are grouped by the subsystem or pathway that their identifiers have in BiGG, VMH, KEGG or MetaCyc, so a group may be only a fragment of its pathway.

1. ATP:acetate phosphotransferase, EC 2.7.2.1, 2.7.2.15
   ATP + Acetate ⇌ ADP + Acetylphosphate  (cytosol_0)
   Genes: Tepidimicrobiaceae_MAG_04__testmultiplegenomes.RAST.CDS.870
Subsystem: Taurine and hypotaurine metabolism

1. acetaldehyde:NAD+ oxidoreductase (CoA-acetylating), EC 1.2.1.10
   NAD + CoA + Acetaldehyde ⇌ NADH + Acetyl-CoA + H+  (cytosol_0)
   Genes: Tepidimicrobiaceae_MAG_04__testmultiplegenomes.RAST.CDS.1167 or Tepidimicrobiaceae_MAG_04__testmultiplegenomes.RAST.CDS.1167
2. L-Phenylalanine:2-oxoglutarate aminotransferase, EC 2.6.1.1, 2.6.1.5, 2.6.1.57
   2-Oxoglutarate + L-Phenylalanine ⇌ L-Glutamate + Phenylpyruvate  (cytosol_0)
   Genes: (Tepidimicrobiaceae_MAG_04__testmultiplegenomes.RAST.CDS.2054 and Tepidimicrobiaceae_MAG_04__testmultiplegenomes.RAST.CDS.2054) or (Tepidimicrobiaceae_MAG_04__testmultiplegenomes.RAST.CDS.1979 or Tepidimicrobiaceae_MAG_04__testmultiplegenomes.RAST.CDS.407 or Tepidimicrobiaceae_MAG_04__testmultiplegenomes.RAST.CDS.522)
Subsystem: Phenylalanine metabolism

1. sn-Glycerol-3-phosphate:NADP+ 2-oxidoreductase, EC 1.1.1.94
   NADP + Glycerol-3-phosphate ⇌ NADPH + H+ + Glycerone-phosphate  (cytosol_0)
   Genes: Tepidimicrobiaceae_MAG_04__testmultiplegenomes.RAST.CDS.1134
2. sn-Glycerol-3-phosphate:NAD+ 2-oxidoreductase, EC 1.1.1.8, 1.1.1.94
   NAD + Glycerol-3-phosphate ⇌ NADH + H+ + Glycerone-phosphate  (cytosol_0)
   Genes: Tepidimicrobiaceae_MAG_04__testmultiplegenomes.RAST.CDS.1134
Subsystem: Glycerophospholipid metabolism

1. ATP:riboflavin 5'-phosphotransferase, EC 2.7.1.26
   ATP + Riboflavin ⇌ ADP + FMN + H+  (cytosol_0)
   Genes: Tepidimicrobiaceae_MAG_04__testmultiplegenomes.RAST.CDS.1612
2. ATP:FMN adenylyltransferase, EC 2.7.7.2
   ATP + FMN → PPi + FAD  (cytosol_0)
   Genes: Tepidimicrobiaceae_MAG_04__testmultiplegenomes.RAST.CDS.1612
Subsystem: Riboflavin metabolism

1. Sedoheptulose 1,7-bisphosphate D-glyceraldehyde-3-phosphate-lyase, EC 4.1.2.-, 4.1.2.13
   Sedoheptulose 1,7-bisphosphate ⇌ Glycerone-phosphate + D-Erythrose4-phosphate  (cytosol_0)
   Genes: Tepidimicrobiaceae_MAG_04__testmultiplegenomes.RAST.CDS.523
2. D Fructose 6 phosphate D glyceraldehyde 3 phosphate glycolaldehyde transferase, EC 2.2.1.1
   D-fructose-6-phosphate + Glyceraldehyde3-phosphate ⇌ D-Xylulose5-phosphate + D-Erythrose4-phosphate  (cytosol_0)
   Genes: Tepidimicrobiaceae_MAG_04__testmultiplegenomes.RAST.CDS.1490 or Tepidimicrobiaceae_MAG_04__testmultiplegenomes.RAST.CDS.1489
Subsystem: Carbon fixation in photosynthetic organisms

1. oxaloacetate carboxy lyase pyruvate forming, EC 1.1.1.38, 1.1.1.40, 4.1.1.112
   Oxaloacetate + H+ → CO2 + Pyruvate  (cytosol_0)
   Genes: Tepidimicrobiaceae_MAG_04__testmultiplegenomes.RAST.CDS.1239
2. ATP:pyruvate,water phosphotransferase, EC 2.7.9.2
   H2O + ATP + Pyruvate → Phosphate + AMP + Phosphoenolpyruvate + 3 H+  (cytosol_0)
   Genes: Tepidimicrobiaceae_MAG_04__testmultiplegenomes.RAST.CDS.918
Subsystem: Pyruvate metabolism

1. ATP:D-tagatose-6-phosphate 1-phosphotransferase, EC 2.7.1.11, 2.7.1.144, 2.7.1.56
   ATP + D-Tagatose 6-phosphate ⇌ ADP + H+ + D-Tagatose 1,6-biphosphate  (cytosol_0)
   Genes: Tepidimicrobiaceae_MAG_04__testmultiplegenomes.RAST.CDS.1833
2. UDPglucose 4-epimerase, EC 5.1.3.2
   UDP-glucose ⇌ UDP-galactose  (cytosol_0)
   Genes: Tepidimicrobiaceae_MAG_04__testmultiplegenomes.RAST.CDS.1515
Subsystem: Galactose metabolism

1. Superoxide:superoxide oxidoreductase, EC 1.15.1.1
   O2 + H2O2 → 2 H+ + 2 O2-  (cytosol_0)
   Genes: Tepidimicrobiaceae_MAG_04__testmultiplegenomes.RAST.CDS.929
Subsystem: superoxide radicals degradation

1. rxn02527, EC 1.1.1.-
   NADH + H+ + Butanal → NAD + n-Butanol  (cytosol_0)
   Genes: Tepidimicrobiaceae_MAG_04__testmultiplegenomes.RAST.CDS.848
Subsystem: Butanoate metabolism

1. F1 ATPase, EC 3.6.3.14, 7.1.2.2
   ADP [cytosol_0] + Phosphate [cytosol_0] + 4 H+ [extracellular_0] ⇌ H2O [cytosol_0] + ATP [cytosol_0] + 3 H+ [cytosol_0]
   Genes: Tepidimicrobiaceae_MAG_04__testmultiplegenomes.RAST.CDS.229 or (Tepidimicrobiaceae_MAG_04__testmultiplegenomes.RAST.CDS.1332 and Tepidimicrobiaceae_MAG_04__testmultiplegenomes.RAST.CDS.1333 and Tepidimicrobiaceae_MAG_04__testmultiplegenomes.RAST.CDS.1330 and Tepidimicrobiaceae_MAG_04__testmultiplegenomes.RAST.CDS.1331) or Tepidimicrobiaceae_MAG_04__testmultiplegenomes.RAST.CDS.151
Subsystem: ATP biosynthesis

1. Formate:NAD+ oxidoreductase, EC 1.17.1.9, 1.2.1.2
   NAD + Formate → NADH + CO2  (cytosol_0)
   Genes: Tepidimicrobiaceae_MAG_04__testmultiplegenomes.RAST.CDS.8 or Tepidimicrobiaceae_MAG_04__testmultiplegenomes.RAST.CDS.7
Subsystem: Glyoxylate and dicarboxylate metabolism

1. Glycerol:NAD+ oxidoreductase, EC 1.1.1.-, 1.1.1.1, 1.1.1.21
   NAD + Glycerol ⇌ NADH + H+ + D-Glyceraldehyde  (cytosol_0)
   Genes: Tepidimicrobiaceae_MAG_04__testmultiplegenomes.RAST.CDS.1167
Subsystem: Glycerolipid metabolism

1. ATP:Sedoheptulose 7-phosphate 1-phosphotransferase, EC 2.7.1.11
   ATP + Sedoheptulose7-phosphate → ADP + H+ + Sedoheptulose 1,7-bisphosphate  (cytosol_0)
   Genes: Tepidimicrobiaceae_MAG_04__testmultiplegenomes.RAST.CDS.1833
Subsystem: sedoheptulose bisphosphate bypass

1. rxn46184_c0, EC 1.2.7.12
   H2O + Formyl-methanofurans + 2 Oxidizedferredoxin ⇌ CO2 + H+ + Methanofurans + 2 Reducedferredoxin  (cytosol_0)
   Genes: Tepidimicrobiaceae_MAG_04__testmultiplegenomes.RAST.CDS.1625
Subsystem: methanogenesis from H2 and CO2

1. L lysine carboxy lyase cadaverine forming, EC 4.1.1.18
   L-Lysine + H+ → CO2 + Cadaverine  (cytosol_0)
   Genes: Tepidimicrobiaceae_MAG_04__testmultiplegenomes.RAST.CDS.69 or Tepidimicrobiaceae_MAG_04__testmultiplegenomes.RAST.CDS.5
2. 6-Amino-2-oxohexanoate cyclation
   2-Oxo-6-aminocaproate → H2O + H+ + delta1-Piperideine-2-carboxylate  (cytosol_0)
   Genes: unknown gene
Subsystem: Lysine degradation

1. S ribosylhomocysteine lyase, EC 4.4.1.21
   S-Ribosylhomocysteine → Homocysteine + 4-5-dihydroxy-2-3-pentanedione  (cytosol_0)
   Genes: Tepidimicrobiaceae_MAG_04__testmultiplegenomes.RAST.CDS.1414
Subsystem: S-adenosyl-L-methionine cycle I

1. UDP N acetyl D mannosamine N acetyl beta D glucosaminyldiphosphoundecaprenol beta 1 4 N acetylmannosaminyltransferase, EC 2.4.1.187
   UDP-N-acetyl-D-mannosamine + Undecaprenyl diphospho N-acetyl-glucosamine ⇌ UDP + N-Acetyl-beta-D-mannosaminyl-1,4-N-acetyl-D- glucosaminyldiphosphoundecaprenol  (cytosol_0)
   Genes: Tepidimicrobiaceae_MAG_04__testmultiplegenomes.RAST.CDS.949
Subsystem: poly(ribitol phosphate) wall teichoic acid biosynthesis I (B. subtilis)

1. (5-Glutamyl)-peptide:amino-acid 5-glutamyltransferase, EC 2.3.2.2
   L-Glutamate + L-3-Cyanoalanine ⇌ H2O + gamma-Glutamyl-beta-cyanoalanine  (cytosol_0)
   Genes: Tepidimicrobiaceae_MAG_04__testmultiplegenomes.RAST.CDS.1764 or Tepidimicrobiaceae_MAG_04__testmultiplegenomes.RAST.CDS.37
Subsystem: Cyanoamino acid metabolism

1. L Aspartate 4 semialdehyde hydro lyase adding pyruvate and cyclizing, EC 4.2.1.52
   Pyruvate + L-Aspartate4-semialdehyde → 2 H2O + H+ + Dihydrodipicolinate  (cytosol_0)
   Genes: Tepidimicrobiaceae_MAG_04__testmultiplegenomes.RAST.CDS.459
Subsystem: L-lysine biosynthesis I

1. UTP:alpha-D-glucose-1-phosphate uridylyltransferase, EC 2.7.7.9
   UTP + Glucose-1-phosphate → PPi + UDP-glucose  (cytosol_0)
   Genes: Tepidimicrobiaceae_MAG_04__testmultiplegenomes.RAST.CDS.807 or Tepidimicrobiaceae_MAG_04__testmultiplegenomes.RAST.CDS.1747
Subsystem: Pentose and glucuronate interconversions

1. ATP:lipoate adenylyltransferase, EC 2.7.7.63
   ATP + Lipoate → PPi + Lipoyl-AMP  (cytosol_0)
   Genes: Tepidimicrobiaceae_MAG_04__testmultiplegenomes.RAST.CDS.1817
2. ATP:lipoate adenylyltransferase, EC 2.7.7.63
   ATP + (R)-Lipoic acid → PPi + Lipoyl-AMP  (cytosol_0)
   Genes: Tepidimicrobiaceae_MAG_04__testmultiplegenomes.RAST.CDS.1817
Subsystem: Lipoic acid metabolism

1. thiosulfate:cyanide sulfurtranserase, EC 2.8.1.1
   HCN + H2S2O3 ⇌ H+ + Sulfite + Thiocyanate  (cytosol_0)
   Genes: Tepidimicrobiaceae_MAG_04__testmultiplegenomes.RAST.CDS.1797
2. adenosine 3 5 bisphosphate sulfite oxidized thioredoxin oxidoreductase 3 phosphoadenosine 5 phosphosulfate forming, EC 1.8.4.8
   3-phosphoadenylylsulfate + trdrd → Adenosine 3-5-bisphosphate + H+ + Sulfite + trdox  (cytosol_0)
   Genes: Tepidimicrobiaceae_MAG_04__testmultiplegenomes.RAST.CDS.1869
Subsystem: Sulfur metabolism

1. Biotin:CoA ligase (AMP-forming), EC 6.2.1.11, 6.3.4.10, 6.3.4.11
   ATP + BIOT → PPi + Biotinyl-5-AMP  (cytosol_0)
   Genes: Tepidimicrobiaceae_MAG_04__testmultiplegenomes.RAST.CDS.1298
2. Biotinyl-5'-AMP:apo-[carboxylase] ligase (AMP-forming), EC 6.3.4.10, 6.3.4.11, 6.3.4.15
   Biotinyl-5-AMP + Apo-[carboxylase] ⇌ AMP + H+ + Holo-[carboxylase]  (cytosol_0)
   Genes: Tepidimicrobiaceae_MAG_04__testmultiplegenomes.RAST.CDS.1298
Subsystem: Biotin metabolism

1. pyridoxal-5'-phosphate phosphohydrolase, EC 3.1.3.74
   H2O + Pyridoxal phosphate → Phosphate + Pyridoxal  (cytosol_0)
   Genes: Tepidimicrobiaceae_MAG_04__testmultiplegenomes.RAST.CDS.677
2. ATP:pyridoxal 5'-phosphotransferase, EC 2.7.1.35
   Pyridoxal + ATP → Pyridoxal phosphate + ADP + H+  (cytosol_0)
   Genes: unknown gene
Subsystem: Vitamin B6 metabolism

1. Farnesyl diphosphate Isopentenyl diphosphate farnesyl cistransferase, EC 2.5.1.-
   Isopentenyldiphosphate + Farnesyldiphosphate → PPi + H+ + trans,trans,cis-Geranylgeranyl diphosphate  (cytosol_0)
   Genes: Tepidimicrobiaceae_MAG_04__testmultiplegenomes.RAST.CDS.646 or Tepidimicrobiaceae_MAG_04__testmultiplegenomes.RAST.CDS.330
Subsystem: rubber biosynthesis

1. Phosphoenolpyruvate:glycerone phosphotransferase, EC 2.7.1.121
   Phosphoenolpyruvate + Glycerone ⇌ Pyruvate + Glycerone-phosphate  (cytosol_0)
   Genes: Tepidimicrobiaceae_MAG_04__testmultiplegenomes.RAST.CDS.668
Subsystem: glycerol degradation V

1. glutathione gamma glutamylaminopeptidase, EC 2.3.2.2, 3.4.19.13
   H2O + GSH ⇌ L-Glutamate + Cys-Gly  (cytosol_0)
   Genes: Tepidimicrobiaceae_MAG_04__testmultiplegenomes.RAST.CDS.1764 or Tepidimicrobiaceae_MAG_04__testmultiplegenomes.RAST.CDS.37
2. L cysteinylglycine dipeptidase, EC 3.4.11.1, 3.4.11.2, 3.4.11.23
   H2O + Cys-Gly ⇌ Glycine + L-Cysteine  (cytosol_0)
   Genes: Tepidimicrobiaceae_MAG_04__testmultiplegenomes.RAST.CDS.1577 or Tepidimicrobiaceae_MAG_04__testmultiplegenomes.RAST.CDS.581 or (Tepidimicrobiaceae_MAG_04__testmultiplegenomes.RAST.CDS.1629 or Tepidimicrobiaceae_MAG_04__testmultiplegenomes.RAST.CDS.1206 or Tepidimicrobiaceae_MAG_04__testmultiplegenomes.RAST.CDS.1207) or Tepidimicrobiaceae_MAG_04__testmultiplegenomes.RAST.CDS.581
Subsystem: Glutathione metabolism

1. alanine racemase, EC 5.1.1.1
   L-Alanine ⇌ D-Alanine  (cytosol_0)
   Genes: Tepidimicrobiaceae_MAG_04__testmultiplegenomes.RAST.CDS.1022 or Tepidimicrobiaceae_MAG_04__testmultiplegenomes.RAST.CDS.346
2. D-AlanineD-Alanine ligase (ADP-forming), EC 6.3.2.4
   ATP + 2 D-Alanine → ADP + Phosphate + H+ + Ala-Ala  (cytosol_0)
   Genes: Tepidimicrobiaceae_MAG_04__testmultiplegenomes.RAST.CDS.1688 or Tepidimicrobiaceae_MAG_04__testmultiplegenomes.RAST.CDS.1703
Subsystem: D-Alanine metabolism

1. 2-Oxo-4-methyl-3-carboxypentanoate decarboxylation
   H+ + 2-isopropyl-3-oxosuccinate → CO2 + 4MOP  (cytosol_0)
   Genes: unknown gene
Subsystem: Valine, leucine and isoleucine biosynthesis

1. rxn02989
   2-Amino-3-carboxymuconate semialdehyde → H2O + Quinolinate  (cytosol_0)
   Genes: unknown gene
Subsystem: Tryptophan metabolism

1. geranylgeranyl diphosphate isopentenyl diphosphate transtransferase, EC 2.5.1.81
   Isopentenyldiphosphate + Geranylgeranyl diphosphate → PPi + H+ + pendp  (cytosol_0)
   Genes: Tepidimicrobiaceae_MAG_04__testmultiplegenomes.RAST.CDS.2172
Subsystem: ophiobolin F biosynthesis

1. UDP N acetyl D glucosamine undecaprenyl phosphate N acetyl D glucosamine phosphotransferase, EC 2.7.8.33
   UDP-N-acetylglucosamine + Undecaprenylphosphate ⇌ UMP + Undecaprenyl diphospho N-acetyl-glucosamine  (cytosol_0)
   Genes: Tepidimicrobiaceae_MAG_04__testmultiplegenomes.RAST.CDS.1793 or Tepidimicrobiaceae_MAG_04__testmultiplegenomes.RAST.CDS.345
Subsystem: enterobacterial common antigen biosynthesis

1. ATP:selenide, water phosphotransferase, EC 2.7.9.3
   H2O + ATP + Selenide → Phosphate + AMP + 2 H+ + Selenophosphate  (cytosol_0)
   Genes: Tepidimicrobiaceae_MAG_04__testmultiplegenomes.RAST.CDS.817
Subsystem: Selenocompound metabolism

1. acyl-[acyl-carrier-protein] synthetase  (n-C10:0), EC 6.2.1.20
   ATP + Decanoate + ACP → PPi + AMP + H+ + Decanoyl-ACP  (cytosol_0)
   Genes: Tepidimicrobiaceae_MAG_04__testmultiplegenomes.RAST.CDS.866 or Tepidimicrobiaceae_MAG_04__testmultiplegenomes.RAST.CDS.874
Subsystem: 9-decynoate biosynthesis

1. L-alanyl-gamma-glutamate epimerase, EC 5.1.1.-, 5.1.1.20
   L-alanine-D-glutamate ⇌ L-alanine-L-glutamate  (cytosol_0)
   Genes: Tepidimicrobiaceae_MAG_04__testmultiplegenomes.RAST.CDS.2097
Subsystem: muropeptide degradation

1. thiamin phosphate synthase, EC 2.5.1.3
   2 H+ + 4-Amino-2-methyl-5-diphosphomethylpyrimidine + (2R,5Z)-4-methyl-5-[2-(phosphonatooxy)ethylidene]-2,5-dihydro-1,3-thiazole-2-carboxylate → CO2 + PPi + Thiamine phosphate  (cytosol_0)
   Genes: Tepidimicrobiaceae_MAG_04__testmultiplegenomes.RAST.CDS.763
Subsystem: thiamine diphosphate biosynthesis I (E. coli)

1. RXN-8243
   H2O2 + 2-Oxo-6-aminocaproate → H2O + CO2 + 5-Aminopentanoate  (cytosol_0)
   Genes: unknown gene
Subsystem: L-lysine degradation VII

1. molybdenum cofactor cytidylyltransferase, EC 2.7.7.76
   CTP + Mo-molybdopterin ⇌ PPi + MCD  (cytosol_0)
   Genes: Tepidimicrobiaceae_MAG_04__testmultiplegenomes.RAST.CDS.773
Subsystem: cytidylyl molybdenum cofactor biosynthesis

1. pyruvate:NAD+ 2-oxidoreductase (CoA-acetylating), EC 1.2.1.-, 1.2.1.M10, 1.2.4.1
   NAD + CoA + Pyruvate → NADH + CO2 + Acetyl-CoA  (cytosol_0)
   Genes: Tepidimicrobiaceae_MAG_04__testmultiplegenomes.RAST.CDS.1497
Subsystem: pyruvate fermentation to acetate and lactate I

1. S methyl 5 thioadenosine amidohydrolase, EC 3.5.4.31
   H2O + H+ + 5-Methylthioadenosine → NH3 + 5'-Deoxy-5'-methylthioinosine  (cytosol_0)
   Genes: Tepidimicrobiaceae_MAG_04__testmultiplegenomes.RAST.CDS.1019 or (Tepidimicrobiaceae_MAG_04__testmultiplegenomes.RAST.CDS.1273 or Tepidimicrobiaceae_MAG_04__testmultiplegenomes.RAST.CDS.1019)
Subsystem: S-methyl-5'-thioadenosine degradation III

1. rxn43581_c0, EC 1.17.7.3
   H2O + 1-Hydroxy-2-methyl-2-butenyl 4-diphosphate + Oxidized-flavodoxins ⇌ 2 H+ + 2-C-methyl-D-erythritol2-4-cyclodiphosphate + Reduced-flavodoxins  (cytosol_0)
   Genes: Tepidimicrobiaceae_MAG_04__testmultiplegenomes.RAST.CDS.327
Subsystem: methylerythritol phosphate pathway I

1. 2-oxoglutarate:ferredoxin oxidoreductase (decarboxylating), EC 1.2.7.3
   CoA + 2-Oxoglutarate + 2 Oxidizedferredoxin → CO2 + H+ + Succinyl-CoA + 2 Reducedferredoxin  (cytosol_0)
   Genes: (Tepidimicrobiaceae_MAG_04__testmultiplegenomes.RAST.CDS.192 or Tepidimicrobiaceae_MAG_04__testmultiplegenomes.RAST.CDS.2149 or Tepidimicrobiaceae_MAG_04__testmultiplegenomes.RAST.CDS.1186 or Tepidimicrobiaceae_MAG_04__testmultiplegenomes.RAST.CDS.1784) or (Tepidimicrobiaceae_MAG_04__testmultiplegenomes.RAST.CDS.2149 or Tepidimicrobiaceae_MAG_04__testmultiplegenomes.RAST.CDS.192 or Tepidimicrobiaceae_MAG_04__testmultiplegenomes.RAST.CDS.1188 or Tepidimicrobiaceae_MAG_04__testmultiplegenomes.RAST.CDS.1784) or Tepidimicrobiaceae_MAG_04__testmultiplegenomes.RAST.CDS.1189 or (Tepidimicrobiaceae_MAG_04__testmultiplegenomes.RAST.CDS.1187 or Tepidimicrobiaceae_MAG_04__testmultiplegenomes.RAST.CDS.191)
Subsystem: Citrate cycle (TCA cycle)

1. Fe2 plus NAD plus oxidoreductase, EC 1.16.1.7
   NAD + 2 Fe2+ + H+ ⇌ 2 fe3 + NADH  (cytosol_0)
   Genes: unknown gene
Subsystem: iron reduction and absorption

1. acyl coenzyme A ligase, EC 6.2.1.3
   ATP + Myristic acid + CoA → Myristoyl-CoA + PPi + H+ + AMP  (cytosol_0)
   Genes: unknown gene
Subsystem: long-chain fatty acid activation

1. heptosyltransferase I (LPS core synthesis), EC 2.4.-.-
   ADP-L-glycero-D-manno-heptose + kdo2-lipid a + 3 H+ → heptosyl-kdo2-lipidA + ADP  (cytosol_0)
   Genes: unknown gene
2. heptosyltransferase II (LPS core synthesis), EC 2.-.-.-
   ADP-L-glycero-D-manno-heptose + heptosyl-kdo2-lipidA → ADP + heptosyl-heptosyl-kdo2-lipidA  (cytosol_0)
   Genes: unknown gene
Subsystem: Lipid A-core biosynthesis (E. coli K-12)

1. 1,4-dihydroxy-2-naphthoate octaprenyltransferase, EC 2.5.1.74
   Farnesylfarnesylgeraniol + 1-4-Dihydroxy-2-naphthoate → CO2 + 2-Demethylmenaquinol 8 + PPi  (cytosol_0)
   Genes: unknown gene
2. S-adenosylmethione:2-demthylmenaquinole methyltransferase (menaquinone 8), EC 2.1.1.163
   2-Demethylmenaquinol 8 + S-Adenosyl-L-methionine → S-Adenosyl-homocysteine + H+ + Menaquinol 8  (cytosol_0)
   Genes: unknown gene
Subsystem: superpathway of chorismate metabolism

1. diphosphate phosphohydrolase, EC 3.6.1.1
   H2O + PPi → 2 Phosphate + H+  (cytosol_0)
   Genes: unknown gene
Subsystem: (aminomethyl)phosphonate degradation